gamma-resorcylate degradation II in an organism or community that the file does not name
Subsystem of Rectum.out.p_ctg.gfa.seq.fa.len.circular.fa.192 (ParkinsonLab/ChickenGIT_modeling), a genome-scale metabolic model of an organism or community that the file does not name. It holds 3 reactions and 1 gene.

- H+ + NADH + Maleylacetate -> NAD + 3-Oxoadipate in the cytosol. 3-oxoadipate:NAD+ oxidoreductase (EC 1.3.1.32), encoded by Rectum_out_p_ctg_gfa_seq_fa_len_circular_154177_155604.
- H+ + NADPH + Maleylacetate -> NADP + 3-Oxoadipate in the cytosol. 3-oxoadipate:NADP+ oxidoreductase (EC 1.3.1.32), encoded by Rectum_out_p_ctg_gfa_seq_fa_len_circular_154177_155604.
- H+ + NADH + 5-Methylmaleylacetate -> NAD + 2-Methyl-3-oxoadipate in the cytosol. maleylacetate reductase (EC 1.3.1.32), encoded by Rectum_out_p_ctg_gfa_seq_fa_len_circular_154177_155604.